Nitrotoluene degradation in Neisseria meningitidis
Subsystem of 487.3172 (emmamglass/ProbioticsAndWomensHealth), a genome-scale metabolic model of Neisseria meningitidis. It holds 3 reactions and 1 gene.
The model file names no subsystems; reactions are grouped by the subsystem or pathway that their identifiers have in BiGG, VMH, KEGG or MetaCyc, so a group may be only a fragment of its pathway.
The model names genes by KEGG entries, such as capf:FOC45_11760. These are probably homologs, not this organism's own genes.

1. rxn07804, EC 1.-.-.-
   Trinitrotoluene + 2 NADPH + 2 H+ <=> 4-Hydroxylamino-2,6-dinitrotoluene + H2O + 2 NADP  (cytosol)
   Genes: capf:FOC45_11760

2. rxn07807, EC 1.-.-.-
   2 NADH + 2 H+ + Trinitrotoluene <=> H2O + 2 NAD + 4-Hydroxylamino-2,6-dinitrotoluene  (cytosol)
   Genes: capf:FOC45_11760

3. rxn07832, EC 1.-.-.-
   2 NADH + 2 H+ + Trinitrotoluene <=> 2-Hydroxylamino-4,6-dinitrotoluene + H2O + 2 NAD  (cytosol)
   Genes: capf:FOC45_11760